YL27 (AGStecher/OMM12-Resource): peptidoglycan maturation (meso-diaminopimelate containing)
Organism: an organism or community that the file does not name
5 reactions and 1 gene.

- H2O + two linked disacharide pentapeptide murein units (uncrosslinked, middle of chain) <=> D-Alanine + two linked disacharide pentapeptide and tetrapeptide murein units (uncrosslinked, middle of chain) in the cytosol. murein D,D-carboxypeptidase (murein5p5p) (periplasm) (EC 3.4.16.4), encoded by QQR10353_1.
- D-Alanine + two disacharide linked murein units, tetrapeptide corsslinked tetrapeptide (A2pm->D-ala) (middle of chain) => H2O + two disacharide linked murein units, pentapeptide crosslinked tetrapeptide (A2pm->D-ala) (middle of chain) in the cytosol. murein D,D-carboxypeptidase (murein5px4p) (periplasm) (EC 3.4.16.4), encoded by QQR10353_1.
- D-Alanine + three disacharide linked murein units (tetrapeptide crosslinked tetrapeptide (A2pm->D-ala) & tetrapeptide corsslinked tetrapeptide (A2pm->D-ala)) (middle of chain) => H2O + three disacharide linked murein units (pentapeptide crosslinked tetrapeptide (A2pm->D-ala) tetrapeptide corsslinked tetrapeptide (A2pm->D-ala)) (middle of chain) in the cytosol. murein D,D-carboxypeptidase (murein5px4px4p) (periplasm) (EC 3.4.16.4), encoded by QQR10353_1.
- H2O + two linked disacharide pentapeptide and tetrapeptide murein units (uncrosslinked, middle of chain) <=> D-Alanine + two linked disacharide tetrapeptide murein units (uncrosslinked, middle of chain) in the cytosol. murein D,D-carboxypeptidase (murein5p4p) (periplasm) (EC 3.4.16.4), encoded by QQR10353_1.
- H2O + two linked disacharide pentapeptide and tripeptide murein units (uncrosslinked, middle of chain) <=> D-Alanine + two linked disacharide tetrapeptide and tripeptide murein units (uncrosslinked, middle of chain) in the cytosol. murein D,D-carboxypeptidase (murein5p3p) (periplasm) (EC 3.4.16.4), encoded by QQR10353_1.